One subsystem of AGORA2 Enterococcus faecalis B2557, a genome-scale metabolic model of Enterococcus faecalis B2557, version 2.01: 4 reactions and 6 genes.

1. Citrate Lyase, EC 4.1.3.6
   Citrate -> Acetate + Oxaloacetate  (cytosol)
   Genes: SA3_RS04255 or SA3_RS04250 or SA3_RS04260
   Rhea 10763; KEGG R00362; MetaNetX MNXR96731

2. Malate Dehydrogenase, EC 1.1.1.299, 1.1.1.37
   L-malate + NAD+ <-> H+ + NADH + Oxaloacetate  (cytosol)
   Genes: 1157359.3.245_38.peg or 1157359.3.620_38.peg
   Rhea 21435; KEGG R00342; MetaNetX MNXR101439

3. fumarate reductase, EC 1.3.99.1
   Fumarate + Ubiquinol-8 -> Ubiquinone-8 + Succinate  (cytosol)

4. succinate dehydrogenase, EC 1.3.5.2
   FAD + Succinate <-> FADH2 + Fumarate  (cytosol)
   Genes: SA3_RS16165
   MetaNetX MNXR82874

Subsystem: Citric acid cycle